Glycerophospholipid metabolism in Staphylococcus aureus subsp aureus VRS11a (part 2 of 2)
Subsystem of AGORA2 Staphylococcus aureus subsp aureus VRS11a, a genome-scale metabolic model of Staphylococcus aureus subsp aureus VRS11a, version 2.01. It holds 160 reactions and 22 genes.

- CDP-1,2-diisotetradecanoylglycerol (12-methyl-tridecanoyl, iso-C14) + Glycerol 3-phosphate -> CMP + H+ + Phosphatidylglycerophosphate (12-methyltridecanoyl, iso-C14) in the cytosol. isotetradecanoyl-CDPdiacylglycerolsn-glycerol-3-phosphate 3-phosphatidyltransferase (EC 2.7.8.5), encoded by MQU_RS11670. MetaNetX MNXR28718.
- Glycerol 3-phosphate + H+ + fa3coa,Iso-C15:0 CoA Isopentadecanoyl-CoA -> 1-isopentadecanoyl-sn-glycerol 3-phosphate (13-methyl-tetradecanoyl, iso-C15) + CoA in the cytosol. isopentadecanoyl-glycerol-3-phosphate O-acyltransferase (EC 2.3.1.15), encoded by MQU_RS11395 and MQU_RS12020. MetaNetX MNXR28665.
- 1-isopentadecanoyl-sn-glycerol 3-phosphate (13-methyl-tetradecanoyl, iso-C15) + fa3coa,Iso-C15:0 CoA Isopentadecanoyl-CoA -> CoA + H+ + 1,2-diisopentadecanoyl-sn-glycerol 3-phosphate (13-methyl-tetradecanoyl, iso-C15) in the cytosol. isopentadecanoyl-1-acylglycerol-3-phosphate O-acyltransferase (EC 2.3.1.51), encoded by MQU_RS13835. MetaNetX MNXR28674.
- CTP + H+ + 1,2-diisopentadecanoyl-sn-glycerol 3-phosphate (13-methyl-tetradecanoyl, iso-C15) -> CDP-1,2-diisopentadecanoylglycerol (13-methyl-tetradecanoyl, iso-C15) + Diphosphate in the cytosol. isopentadecanoyl-phosphatidate cytidylyltransferase (EC 2.7.7.41), encoded by MQU_RS11560. MetaNetX MNXR80504.
- CDP-1,2-diisopentadecanoylglycerol (13-methyl-tetradecanoyl, iso-C15) + Glycerol 3-phosphate -> CMP + H+ + Phosphatidylglycerophosphate (13-methyltetradecanoyl, iso-C15) in the cytosol. isopentadecanoyl-CDPdiacylglycerolsn-glycerol-3-phosphate 3-phosphatidyltransferase (EC 2.7.8.5), encoded by MQU_RS11670. MetaNetX MNXR28719.
- Glycerol 3-phosphate + H+ + fa6coa,Iso-C16:0 CoA Isohexadecanoyl-CoA -> 1-isohexadecanoyl-sn-glycerol 3-phosphate (14-methyl-pentadecanoyl, iso-C16) + CoA in the cytosol. isohexadecanoyl-glycerol-3-phosphate O-acyltransferase (EC 2.3.1.15), encoded by MQU_RS11395 and MQU_RS12020. MetaNetX MNXR28667.
- 1-isohexadecanoyl-sn-glycerol 3-phosphate (14-methyl-pentadecanoyl, iso-C16) + fa6coa,Iso-C16:0 CoA Isohexadecanoyl-CoA -> CoA + H+ + 1,2-diisohexadecanoyl-sn-glycerol 3-phosphate (14-methyl-pentadecanoyl, iso-C16) in the cytosol. isohexadecanoyl-1-acylglycerol-3-phosphate O-acyltransferase (EC 2.3.1.51), encoded by MQU_RS13835. MetaNetX MNXR28676.
- CTP + H+ + 1,2-diisohexadecanoyl-sn-glycerol 3-phosphate (14-methyl-pentadecanoyl, iso-C16) -> CDP-1,2-diisohexadecanoylglycerol (14-methyl-pentadecanoyl, iso-C16) + Diphosphate in the cytosol. isohexadecanoyl-phosphatidate cytidylyltransferase (EC 2.7.7.41), encoded by MQU_RS11560. MetaNetX MNXR80506.
- CDP-1,2-diisohexadecanoylglycerol (14-methyl-pentadecanoyl, iso-C16) + Glycerol 3-phosphate -> CMP + H+ + Phosphatidylglycerophosphate (14-methylpentadecanoyl, iso-C16) in the cytosol. isohexadecanoyl-CDPdiacylglycerolsn-glycerol-3-phosphate 3-phosphatidyltransferase (EC 2.7.8.5), encoded by MQU_RS11670. MetaNetX MNXR28721.
- Glycerol 3-phosphate + fa11coa, Iso-C17:0 CoA Isoheptadecanoyl-CoA -> 1-isoheptadecanoyl-sn-glycerol 3-phosphate (15-methyl-hexadecanoyl, iso-C17) + CoA in the cytosol. isoheptadecanoyl-glycerol-3-phosphate O-acyltransferase (EC 2.3.1.15), encoded by MQU_RS11395 and MQU_RS12020. MetaNetX MNXR28662.
- 1-isoheptadecanoyl-sn-glycerol 3-phosphate (15-methyl-hexadecanoyl, iso-C17) + fa11coa, Iso-C17:0 CoA Isoheptadecanoyl-CoA -> CoA + 1,2-diisoheptadecanoyl-sn-glycerol 3-phosphate (15-methyl-hexadecanoyl, iso-C17) in the cytosol. isoheptadecanoyl-1-acylglycerol-3-phosphate O-acyltransferase (EC 2.3.1.51), encoded by MQU_RS13835. MetaNetX MNXR28672.
- CTP + H+ + 1,2-diisoheptadecanoyl-sn-glycerol 3-phosphate (15-methyl-hexadecanoyl, iso-C17) -> CDP-1,2-diisoheptadecanoylglycerol (15-methyl-hexadecanoyl, iso-C17) + Diphosphate in the cytosol. isoheptadecanoyl-phosphatidate cytidylyltransferase (EC 2.7.7.41), encoded by MQU_RS11560. MetaNetX MNXR80501.
- CDP-1,2-diisoheptadecanoylglycerol (15-methyl-hexadecanoyl, iso-C17) + Glycerol 3-phosphate -> CMP + H+ + Phosphatidylglycerophosphate (15-methyl-hexadecanoyl, iso-C17) in the cytosol. isoheptadecanoyl-CDPdiacylglycerolsn-glycerol-3-phosphate 3-phosphatidyltransferase (EC 2.7.8.5), encoded by MQU_RS11670. MetaNetX MNXR28716.
- H2O + Phosphatidylglycerophosphate (15-methyl-hexadecanoyl, iso-C17) -> Phosphatidylglycerol (15-methyl-hexadecanoyl, iso-C17) + phosphate in the cytosol. isoheptadecanoyl-Phosphatidylglycerophosphate phosphohydrolase (EC 3.1.3.27), no gene assigned. MetaNetX MNXR28722.
- CDP-1,2-diisoheptadecanoylglycerol (15-methyl-hexadecanoyl, iso-C17) + L-serine -> CMP + H+ + Phosphatidylserine (15-methyl-hexadecanoyl, iso-C17) in the cytosol. isoheptadecanoyl-CDPdiacylglycerol-serine O-phosphatidyltransferase (EC 2.7.8.8), no gene assigned. MetaNetX MNXR28683.
- H+ + Phosphatidylserine (15-methyl-hexadecanoyl, iso-C17) -> CO2 + Phosphatidylethanolamine (15-methyl-hexadecanoyl, iso-C17) in the cytosol. isoheptadecanoyl-phosphatidylserine decarboxylase (EC 4.1.1.65), no gene assigned. MetaNetX MNXR28689.
- H2O + 1,2-diisoheptadecanoyl-sn-glycerol 3-phosphate (15-methyl-hexadecanoyl, iso-C17) -> 1,2-Diisoheptadecanoyl-sn-glycerol + phosphate in the cytosol. isoheptadecanoyl-phosphatidic acid phosphatase (EC 3.1.3.4), no gene assigned. MetaNetX MNXR28695.
- 1,2-Diisoheptadecanoyl-sn-glycerol + ATP -> ADP + H+ + 1,2-diisoheptadecanoyl-sn-glycerol 3-phosphate (15-methyl-hexadecanoyl, iso-C17) in the cytosol. isoheptadecanoyl-Diacylglycerol kinase (EC 2.7.1.107), encoded by MQU_RS13080. MetaNetX MNXR28710.
- CTP + Glycerol 3-phosphate + H+ -> CDPglycerol + Diphosphate in the cytosol. glycerol-3-phosphate cytidylyltransferase (EC 2.7.7.39), encoded by MQU_RS08640. MetaNetX MNXR99874.
- Glycerol 3-phosphate + NAD+ <-> Dihydroxyacetone phosphate + H+ + NADH in the cytosol. Glycerol-3-Phosphate Dehydrogenase (NAD) (EC 1.1.1.94), encoded by MQU_RS12610. MetaNetX MNXR2438.
- Dihydroxyacetone phosphate + H2O -> glycerone + phosphate in the cytosol. Alkaline Phosphatase (EC 3.1.3.1), encoded by MQU_RS18335. MetaNetX MNXR662.
- Glycerol 3-phosphate + NADP+ -> Dihydroxyacetone phosphate + H+ + NADPH in the cytosol. glycerol-3-phosphate dehydrogenase (NADP) (EC 1.1.1.94), encoded by MQU_RS12610. Rhea 11099; KEGG R00844; MetaNetX MNXR99877.
- Glycerol 3-phosphate + Ubiquinone-8 -> Dihydroxyacetone phosphate + Ubiquinol-8 in the cytosol. glycerol-3-phosphate dehydrogenase (ubiquinone-8) (EC 1.1.99.5), encoded by MQU_RS11755. MetaNetX MNXR69074.
- Glycerol 3-phosphate + Menaquinone 8 -> Dihydroxyacetone phosphate + Menaquinol 8 in the cytosol. glycerol-3-phosphate dehydrogenase (menaquinone-8) (EC 1.1.99.5), encoded by MQU_RS11755. MetaNetX MNXR26706.
- 2-Demethylmenaquinone 8 + Glycerol 3-phosphate -> 2-Demethylmenaquinol 8 + Dihydroxyacetone phosphate in the cytosol. glycerol-3-phosphate dehydrogenase (demethylmenaquinone-8) (EC 1.1.99.5), encoded by MQU_RS11755. MetaNetX MNXR69075.
- FAD + Glycerol 3-phosphate -> Dihydroxyacetone phosphate + FADH2 in the cytosol. glycerol 3 phosphate dehydrogenase FAD irreversible, encoded by MQU_RS11755.
- CDP-1,2-dioctadecanoylglycerol + L-serine -> CMP + H+ + phosphatidylserine (dioctadecanoyl, n-C18:0) in the cytosol. Phosphatidylserine syntase (n-C18:0) (EC 2.7.8.8), no gene assigned. MetaNetX MNXR69817.
- H+ + phosphatidylserine (dioctadecanoyl, n-C18:0) -> CO2 + phosphatidylethanolamine (dioctadecanoyl, n-C18:0) in the cytosol. Phosphatidylserine decarboxylase (n-C18:0) (EC 4.1.1.65), no gene assigned. MetaNetX MNXR69806.
- 1,2-Dianteisopentadecanoyl-sn-glycerol + UDPglucose <-> H+ + Monoglucosyl-1,2 dianteisopentadecanoylglycerol + UDP in the cytosol. anteisopentadecanoyl-UDP-glucosyltransferase (monoglucosyl), encoded by MQU_RS10355. MetaNetX MNXR80532.
- Monoglucosyl-1,2 dianteisopentadecanoylglycerol + UDPglucose <-> Diglucosyl-1,2 dianteisopentadecanoylglycerol + H+ + UDP in the cytosol. anteisopentadecanoyl-UDP-glucosyltransferase (diglucosyl), encoded by MQU_RS10355. MetaNetX MNXR80523.
- ATP + CoA + Pimelate -> AMP + Pimeloyl-CoA + Diphosphate in the cytosol. 6-carboxyhexanoate-CoA ligase (EC 6.2.1.14), no gene assigned. MetaNetX MNXR1141.
- 1,2-Diacyl-sn-glycerol (didodecanoyl, n-C12:0) + ATP -> ADP + H+ + 1,2-didodecanoyl-sn-glycerol 3-phosphate in the cytosol. diacylglycerol kinase (n-C12:0) (EC 2.7.1.107), encoded by MQU_RS13080. MetaNetX MNXR94179.
- 1,2-Diacyl-sn-glycerol (ditetradecanoyl, n-C14:0) + ATP -> ADP + H+ + 1,2-ditetradecanoyl-sn-glycerol 3-phosphate in the cytosol. diacylglycerol kinase (n-C14:0) (EC 2.7.1.107), encoded by MQU_RS13080. MetaNetX MNXR94180.
- 1,2-Diacyl-sn-glycerol (ditetradec-7-enoyl, n-C14:1) + ATP -> ADP + H+ + 1,2-ditetradec-7-enoyl-sn-glycerol 3-phosphate in the cytosol. diacylglycerol kinase (n-C14:1) (EC 2.7.1.107), encoded by MQU_RS13080. MetaNetX MNXR94181.
- 1,2-Diacyl-sn-glycerol (dihexadecanoyl, n-C16:0) + ATP -> ADP + H+ + 1,2-dihexadecanoyl-sn-glycerol 3-phosphate in the cytosol. diacylglycerol kinase (n-C16:0) (EC 2.7.1.107), encoded by MQU_RS13080. MetaNetX MNXR82117.
- 1,2-Diacyl-sn-glycerol (dihexadec-9-enoyl, n-C16:1) + ATP -> ADP + H+ + 1,2-dihexadec-9-enoyl-sn-glycerol 3-phosphate in the cytosol. diacylglycerol kinase (n-C16:1) (EC 2.7.1.107), encoded by MQU_RS13080. MetaNetX MNXR94182.
- 1,2-Diacyl-sn-glycerol (dioctadec-11-enoyl, n-C18:1) + ATP -> ADP + H+ + 1,2-dioctadec-11-enoyl-sn-glycerol 3-phosphate in the cytosol. diacylglycerol kinase (n-C18:1) (EC 2.7.1.107), encoded by MQU_RS13080. MetaNetX MNXR94184.
- sn-Glycero-3-phosphocholine + H2O -> Choline + Glycerol 3-phosphate + H+ in the cytosol. Glycerophosphodiester Phosphodiesterase (Glycerophosphocholine) (EC 3.1.4.2, 3.1.4.46), encoded by (MQU_RS10860 or MQU_RS05790) or (MQU_RS13805 or MQU_RS10075 or MQU_RS06665). Rhea 16064; KEGG R01030; MetaNetX MNXR100410.
- 1,2-Dianteisopentadecanoyl-sn-glycerol + ATP -> ADP + H+ + 1,2-dianteisopentadecanoyl-sn-glycerol 3-phosphate (12-methyl-tetradecanoyl, anteiso-C15) in the cytosol. anteisopentadecanoyl-Diacylglycerol kinase (EC 2.7.1.107), encoded by MQU_RS13080. MetaNetX MNXR28714.
- 1,2-Diisohexadecanoyl-sn-glycerol + ATP -> ADP + H+ + 1,2-diisohexadecanoyl-sn-glycerol 3-phosphate (14-methyl-pentadecanoyl, iso-C16) in the cytosol. isohexadecanoyl-Diacylglycerol kinase (EC 2.7.1.107), encoded by MQU_RS13080. MetaNetX MNXR28715.
- 1,2-Diisopentadecanoyl-sn-glycerol + ATP -> ADP + H+ + 1,2-diisopentadecanoyl-sn-glycerol 3-phosphate (13-methyl-tetradecanoyl, iso-C15) in the cytosol. isopentadecanoyl-Diacylglycerol kinase (EC 2.7.1.107), encoded by MQU_RS13080. MetaNetX MNXR28713.
- 1,2-Diisotetradecanoyl-sn-glycerol + ATP -> ADP + H+ + 1,2-diisotetradecanoyl-sn-glycerol 3-phosphate (12-methyl-tridecanoyl, iso-C14) in the cytosol. isotetradecanoyl-Diacylglycerol kinase (EC 2.7.1.107), encoded by MQU_RS13080. MetaNetX MNXR28712.
- 1-Acyl-sn-glycero-3-phosphoethanolamine (n-C12:0) + H2O -> laurate + sn-Glycero-3-phosphoethanolamine + H+ in the cytosol. Lysophospholipase L1 (2-acylglycerophosphoethanolamine, n-C12:0) (EC 3.1.1.5), encoded by MQU_RS14015 or MQU_RS11760. MetaNetX MNXR94194.
- sn-Glycero-3-phosphoethanolamine + H2O -> Ethanolamine + Glycerol 3-phosphate + H+ in the cytosol. Glycerophosphodiester phosphodiesterase (Glycerophosphoethanolamine) (EC 3.1.4.46), encoded by (MQU_RS05790 or MQU_RS10860) or (MQU_RS06665 or MQU_RS10075 or MQU_RS13805). MetaNetX MNXR2803.
- 1-Acyl-sn-glycero-3-phosphoethanolamine (n-C14:0) + H2O -> sn-Glycero-3-phosphoethanolamine + H+ + tetradecanoate (n-C14:0) in the cytosol. Lysophospholipase L1 (2-acylglycerophosphoethanolamine, n-C14:0) (EC 3.1.1.5), encoded by MQU_RS14015 or MQU_RS11760. MetaNetX MNXR3277.
- 1-Acyl-sn-glycero-3-phosphoethanolamine (n-C14:1) + H2O -> sn-Glycero-3-phosphoethanolamine + H+ + tetradecenoate (n-C14:1) in the cytosol. Lysophospholipase L1 (2-acylglycerophosphoethanolamine, n-C14:1) (EC 3.1.1.5), encoded by MQU_RS14015 or MQU_RS11760. MetaNetX MNXR94195.
- 1-Acyl-sn-glycero-3-phosphoethanolamine (n-C16:0) + H2O -> sn-Glycero-3-phosphoethanolamine + H+ + Hexadecanoate (n-C16:0) in the cytosol. Lysophospholipase L1 (2-acylglycerophosphoethanolamine, n-C16:0) (EC 3.1.1.5), encoded by MQU_RS14015 or MQU_RS11760. MetaNetX MNXR3279.
- 1-Acyl-sn-glycero-3-phosphoethanolamine (n-C16:1) + H2O -> sn-Glycero-3-phosphoethanolamine + H+ + Hexadecenoate (n-C16:1) in the cytosol. Lysophospholipase L1 (2-acylglycerophosphoethanolamine, n-C16:1) (EC 3.1.1.5), encoded by MQU_RS14015 or MQU_RS11760. MetaNetX MNXR94196.
- 1-Acyl-sn-glycero-3-phosphoethanolamine (n-C18:0) + H2O -> sn-Glycero-3-phosphoethanolamine + H+ + octadecanoate (n-C18:0) in the cytosol. Lysophospholipase L1 (2-acylglycerophosphoethanolamine, n-C18:0) (EC 3.1.1.5), encoded by MQU_RS11760 or MQU_RS14015. MetaNetX MNXR80382.
- 1-Acyl-sn-glycero-3-phosphoethanolamine (n-C18:1) + H2O -> sn-Glycero-3-phosphoethanolamine + H+ + octadecenoate (n-C18:1) in the cytosol. Lysophospholipase L1 (2-acylglycerophosphoethanolamine, n-C18:1) (EC 3.1.1.5), encoded by MQU_RS11760 or MQU_RS14015. MetaNetX MNXR80383.
- 1-Acyl-sn-glycero-3-phosphoglycerol (n-C12:0) + H2O -> laurate + Glycerophosphoglycerol + H+ in the cytosol. Lysophospholipase L1 (2-acylglycerophosphoglycerol, n-C12:0) (EC 3.1.1.5), encoded by MQU_RS14015 or MQU_RS11760. MetaNetX MNXR94197.
- Glycerophosphoglycerol + H2O -> Glycerol 3-phosphate + Glycerol + H+ in the cytosol. Glycerophosphodiester phosphodiesterase (Glycerophosphoglycerol) (EC 3.1.4.46), encoded by (MQU_RS05790 or MQU_RS10860) or (MQU_RS06665 or MQU_RS10075 or MQU_RS13805). MetaNetX MNXR69183.
- 1-Acyl-sn-glycero-3-phosphoglycerol (n-C14:0) + H2O -> Glycerophosphoglycerol + H+ + tetradecanoate (n-C14:0) in the cytosol. Lysophospholipase L1 (2-acylglycerophosphoglycerol, n-C14:0) (EC 3.1.1.5), encoded by MQU_RS11760 or MQU_RS14015. MetaNetX MNXR94198.
- 1-Acyl-sn-glycero-3-phosphoglycerol (n-C14:1) + H2O -> Glycerophosphoglycerol + H+ + tetradecenoate (n-C14:1) in the cytosol. Lysophospholipase L1 (2-acylglycerophosphoglycerol, n-C14:1) (EC 3.1.1.5), encoded by MQU_RS14015 or MQU_RS11760. MetaNetX MNXR94199.
- 1-Acyl-sn-glycero-3-phosphoglycerol (n-C16:0) + H2O -> Glycerophosphoglycerol + H+ + Hexadecanoate (n-C16:0) in the cytosol. Lysophospholipase L1 (2-acylglycerophosphoglycerol, n-C16:0) (EC 3.1.1.5), encoded by MQU_RS11760 or MQU_RS14015. MetaNetX MNXR94200.
- 1-Acyl-sn-glycero-3-phosphoglycerol (n-C16:1) + H2O -> Glycerophosphoglycerol + H+ + Hexadecenoate (n-C16:1) in the cytosol. Lysophospholipase L1 (2-acylglycerophosphoglycerol, n-C16:1) (EC 3.1.1.5), encoded by MQU_RS11760 or MQU_RS14015. MetaNetX MNXR94201.
- 1-Acyl-sn-glycero-3-phosphoglycerol (n-C18:0) + H2O -> Glycerophosphoglycerol + H+ + octadecanoate (n-C18:0) in the cytosol. Lysophospholipase L1 (2-acylglycerophosphoglycerol, n-C18:0) (EC 3.1.1.5), encoded by MQU_RS11760 or MQU_RS14015. MetaNetX MNXR94202.
- 1-Acyl-sn-glycero-3-phosphoglycerol (n-C18:1) + H2O -> Glycerophosphoglycerol + H+ + octadecenoate (n-C18:1) in the cytosol. Lysophospholipase L1 (2-acylglycerophosphoglycerol, n-C18:1) (EC 3.1.1.5), encoded by MQU_RS14015 or MQU_RS11760. MetaNetX MNXR69346.
- 2-dodecanoyl-sn-glycerol 3-phosphate + H2O -> laurate + Glycerol 3-phosphate + 2 H+ in the cytosol. Lysophospholipase L2 (2-acylglycerophosphotidate, n-C12:0) (EC 3.1.1.5), encoded by MQU_RS11760 or MQU_RS14015. MetaNetX MNXR69347.
- 2-tetradecanoyl-sn-glycerol 3-phosphate + H2O -> Glycerol 3-phosphate + 2 H+ + tetradecanoate (n-C14:0) in the cytosol. Lysophospholipase L2 (2-acylglycerophosphotidate, n-C14:0) (EC 3.1.1.5), encoded by MQU_RS11760 or MQU_RS14015. MetaNetX MNXR69348.
- 2-tetradec-7-enoyl-sn-glycerol 3-phosphate + H2O -> Glycerol 3-phosphate + 2 H+ + tetradecenoate (n-C14:1) in the cytosol. Lysophospholipase L2 (2-acylglycerophosphotidate, n-C14:1) (EC 3.1.1.5), encoded by MQU_RS11760 or MQU_RS14015. MetaNetX MNXR69349.
- 2-hexadecanoyl-sn-glycerol 3-phosphate + H2O -> Glycerol 3-phosphate + 2 H+ + Hexadecanoate (n-C16:0) in the cytosol. Lysophospholipase L2 (2-acylglycerophosphotidate, n-C16:0) (EC 3.1.1.5), encoded by MQU_RS11760 or MQU_RS14015. MetaNetX MNXR83224.
- 2-hexadec-9-enoyl-sn-glycerol 3-phosphate + H2O -> Glycerol 3-phosphate + 2 H+ + Hexadecenoate (n-C16:1) in the cytosol. Lysophospholipase L2 (2-acylglycerophosphotidate, n-C16:1) (EC 3.1.1.5), encoded by MQU_RS11760 or MQU_RS14015. MetaNetX MNXR80385.
- 2-octadecanoyl-sn-glycerol 3-phosphate + H2O -> Glycerol 3-phosphate + 2 H+ + octadecanoate (n-C18:0) in the cytosol. Lysophospholipase L2 (2-acylglycerophosphotidate, n-C18:0) (EC 3.1.1.5), encoded by MQU_RS11760 or MQU_RS14015. MetaNetX MNXR83225.
- 2-octadec-11-enoyl-sn-glycerol 3-phosphate + H2O -> Glycerol 3-phosphate + 2 H+ + octadecenoate (n-C18:1) in the cytosol. Lysophospholipase L2 (2-acylglycerophosphotidate, n-C18:1) (EC 3.1.1.5), encoded by MQU_RS11760 or MQU_RS14015. MetaNetX MNXR69352.
- 2-Acyl-sn-glycero-3-phosphoethanolamine (n-C12:0) + H2O -> laurate + sn-Glycero-3-phosphoethanolamine + H+ in the cytosol. Lysophospholipase L2 (2-acylglycerophosphoethanolamine, n-C12:0) (EC 3.1.1.5), encoded by MQU_RS14015 or MQU_RS11760. MetaNetX MNXR94217.
- 2-Acyl-sn-glycero-3-phosphoethanolamine (n-C14:0) + H2O -> sn-Glycero-3-phosphoethanolamine + H+ + tetradecanoate (n-C14:0) in the cytosol. Lysophospholipase L2 (2-acylglycerophosphoethanolamine, n-C14:0) (EC 3.1.1.5), encoded by MQU_RS11760 or MQU_RS14015. MetaNetX MNXR3312.
- 2-Acyl-sn-glycero-3-phosphoethanolamine (n-C14:1) + H2O -> sn-Glycero-3-phosphoethanolamine + H+ + tetradecenoate (n-C14:1) in the cytosol. Lysophospholipase L2 (2-acylglycerophosphoethanolamine, n-C14:1) (EC 3.1.1.5), encoded by MQU_RS11760 or MQU_RS14015. MetaNetX MNXR94218.
- 2-Acyl-sn-glycero-3-phosphoethanolamine (n-C16:0) + H2O -> sn-Glycero-3-phosphoethanolamine + H+ + Hexadecanoate (n-C16:0) in the cytosol. Lysophospholipase L2 (2-acylglycerophosphoethanolamine, n-C16:0) (EC 3.1.1.5), encoded by MQU_RS11760 or MQU_RS14015. MetaNetX MNXR69370.
- 2-Acyl-sn-glycero-3-phosphoethanolamine (n-C16:1) + H2O -> sn-Glycero-3-phosphoethanolamine + H+ + Hexadecenoate (n-C16:1) in the cytosol. Lysophospholipase L2 (2-acylglycerophosphoethanolamine, n-C16:1) (EC 3.1.1.5), encoded by MQU_RS14015 or MQU_RS11760. MetaNetX MNXR94219.
- 2-Acyl-sn-glycero-3-phosphoethanolamine (n-C18:0) + H2O -> sn-Glycero-3-phosphoethanolamine + H+ + octadecanoate (n-C18:0) in the cytosol. Lysophospholipase L2 (2-acylglycerophosphoethanolamine, n-C18:0) (EC 3.1.1.5), encoded by MQU_RS14015 or MQU_RS11760. MetaNetX MNXR69371.
- 2-Acyl-sn-glycero-3-phosphoethanolamine (n-C18:1) + H2O -> sn-Glycero-3-phosphoethanolamine + H+ + octadecenoate (n-C18:1) in the cytosol. Lysophospholipase L2 (2-acylglycerophosphoethanolamine, n-C18:1) (EC 3.1.1.5), encoded by MQU_RS14015 or MQU_RS11760. MetaNetX MNXR94220.
- 2-Acyl-sn-glycero-3-phosphoglycerol (n-C12:0) + H2O -> laurate + Glycerophosphoglycerol + H+ in the cytosol. Lysophospholipase L2 (2-acylglycerophosphoglycerol, n-C12:0) (EC 3.1.1.5), encoded by MQU_RS14015 or MQU_RS11760. MetaNetX MNXR94221.
- 2-Acyl-sn-glycero-3-phosphoglycerol (n-C14:0) + H2O -> Glycerophosphoglycerol + H+ + tetradecanoate (n-C14:0) in the cytosol. Lysophospholipase L2 (2-acylglycerophosphoglycerol, n-C14:0) (EC 3.1.1.5), encoded by MQU_RS14015 or MQU_RS11760. MetaNetX MNXR94222.
- 2-Acyl-sn-glycero-3-phosphoglycerol (n-C14:1) + H2O -> Glycerophosphoglycerol + H+ + tetradecenoate (n-C14:1) in the cytosol. Lysophospholipase L2 (2-acylglycerophosphoglycerol, n-C14:1) (EC 3.1.1.5), encoded by MQU_RS11760 or MQU_RS14015. MetaNetX MNXR94223.
- 2-Acyl-sn-glycero-3-phosphoglycerol (n-C16:0) + H2O -> Glycerophosphoglycerol + H+ + Hexadecanoate (n-C16:0) in the cytosol. Lysophospholipase L2 (2-acylglycerophosphoglycerol, n-C16:0) (EC 3.1.1.5), encoded by MQU_RS14015 or MQU_RS11760. MetaNetX MNXR94224.
- 2-Acyl-sn-glycero-3-phosphoglycerol (n-C16:1) + H2O -> Glycerophosphoglycerol + H+ + Hexadecenoate (n-C16:1) in the cytosol. Lysophospholipase L2 (2-acylglycerophosphoglycerol, n-C16:1) (EC 3.1.1.5), encoded by MQU_RS14015 or MQU_RS11760. MetaNetX MNXR94225.
- 2-Acyl-sn-glycero-3-phosphoglycerol (n-C18:0) + H2O -> Glycerophosphoglycerol + H+ + octadecanoate (n-C18:0) in the cytosol. Lysophospholipase L2 (2-acylglycerophosphoglycerol, n-C18:0) (EC 3.1.1.5), encoded by MQU_RS11760 or MQU_RS14015. MetaNetX MNXR94226.
- 2-Acyl-sn-glycero-3-phosphoglycerol (n-C18:1) + H2O -> Glycerophosphoglycerol + H+ + octadecenoate (n-C18:1) in the cytosol. Lysophospholipase L2 (2-acylglycerophosphoglycerol, n-C18:1) (EC 3.1.1.5), encoded by MQU_RS11760 or MQU_RS14015. MetaNetX MNXR94227.